A KEGG organism pathway
Organism: Curtobacterium sp. C1 (Prokaryotes > Bacteria > Actinomycetota > Curtobacterium)
Projected from a reference pathway through KEGG orthologs, so not all of it need apply to this organism.
Only part of this genome's gene assignments is listed here.

## Reactions
  Hexadecanoic acid => Palmitoyl-CoA. ATP + Hexadecanoic acid + CoA <=> AMP + Palmitoyl-CoA + Diphosphate (R01280, EC 6.2.1.3). Catalysed by long-chain-fatty-acid---CoA ligase: LQK89_04780.

This pathway is Fatty acid metabolism - Curtobacterium sp. C1.
KEGG pathway curz01212
Class: Pathway map

## Modules complete in this genome
  beta-Oxidation, acyl-CoA synthesis (M00086)
